Xylan Metabolism in an organism or community that the file does not name
Subsystem of SRR9221950.asm1 (Gibbons-Lab/2021_microbiome_course_data), a genome-scale metabolic model of an organism or community that the file does not name. It holds 4 reactions and 2 genes.
The model file names no subsystems; reactions are grouped by the subsystem or pathway that their identifiers have in BiGG, VMH, KEGG or MetaCyc, so a group may be only a fragment of its pathway.

1. Alpha-glucuronidase, de-branching xylan
   H2O + Xylan (4 backbone units, 1 glcur side chain) <-> D-Glucuronate + Xylotetraose  (cytosol)
   Genes: k79_52_28

2. Exo-xylosidase
   3 H2O + Xylotetraose <-> 4 D-Xylose  (cytosol)
   Genes: k79_143_42

3. Exo-xylosidase
   2 H2O + Xylotriose <-> 3 D-Xylose  (cytosol)
   Genes: k79_143_42

4. Exo-xylosidase
   H2O + Xylobiose <-> 2 D-Xylose  (cytosol)
   Genes: k79_143_42